Nucleotide Metabolism in an organism or community that the file does not name
Subsystem of SRR9220470.asm1 (Gibbons-Lab/2021_microbiome_course_data), a genome-scale metabolic model of an organism or community that the file does not name. It holds 12 reactions and 13 genes.
The model file names no subsystems; reactions are grouped by the subsystem or pathway that their identifiers have in BiGG, VMH, KEGG or MetaCyc, so a group may be only a fragment of its pathway.

- AMP + Inorganic triphosphate ⇌ ADP + Diphosphate in the cytosol. Adenylate kinase (Inorganic triphosphate) (EC 2.7.4.3), encoded by k141_15_382.
- AMP + Inorganic triphosphate ⇌ ADP + Diphosphate in the cytosol. Adenylate kinase (Inorganic triphosphate), encoded by k141_15_382.
- 5-amino-1-(5-phospho-D-ribosyl)imidazole + ATP + Bicarbonate → 5-amino-1-(5-phospho-D-ribosyl)imidazole-4-carboxylate + ADP + H+ + Phosphate in the cytosol. NCAIR synthetase and NCAIR mutase, encoded by k141_2_51 and k141_2_52.
- L-Aspartate + Carbamoyl phosphate → N-Carbamoyl-L-aspartate + H+ + Phosphate in the cytosol. Aspartate carbamoyltransferase, encoded by k141_2_331.
- ATP + Pyridoxamine → ADP + Pyridoxamine 5'-phosphate + H+ in the cytosol. ATP pyridoxal 5'-phosphotransferase, encoded by k141_13_186.
- ATP + Ammonium + UTP → ADP + CTP + 2 H+ + Phosphate in the cytosol. CTP synthase  NH3 (EC 6.3.4.2), encoded by k141_2_274.
- (S)-Dihydroorotate + NAD+ → H+ + NADH + Orotate in the cytosol. Dihydoorotic acid dehydrogenase NAD, encoded by k141_2_336.
- ATP + Deoxyribose → 2-Deoxy-D-ribose 5-phosphate + ADP + H+ in the cytosol. Deoxyribokinase, encoded by k141_9_30.
- ATP + L-Glutamate + TRNA (Glu) → AMP + L-Glutamyl-tRNA(Glu) + Diphosphate in the cytosol. Glutamyl-tRNA synthetase, encoded by k141_15_211.
- 5-Methylcytosine + H2O + H+ → Ammonium + Thymine in the cytosol. 5-Methylcytosine aminohydrolase (EC 3.5.4.1), encoded by k141_2_119 or k141_8_11.
- DTTP + NAD+ ⇌ DTDP + NADP+ + H+ in the cytosol. NAD kinase dTTP, encoded by k141_2_499.
- Cytidine + ITP → CMP + IDP + H+ in the cytosol. ITP cytidine 5'-phosphotransferase, encoded by k141_2_435.

Genes: k141_15_382, k141_2_51, k141_2_52, k141_2_331, k141_13_186, k141_2_274, k141_2_336, k141_9_30, k141_15_211, k141_2_119, k141_8_11, k141_2_499, k141_2_435